Butanoate metabolism in Lactobacillus reuteri (strain JCM 1112)
Subsystem of Path2Models BMID000000141335, a genome-scale metabolic model of Lactobacillus reuteri (strain JCM 1112). It holds 23 reactions and 20 genes.
The model assigns no subsystems; reactions are grouped by the KEGG pathway of their KEGG reaction, so a group may be only a fragment of its pathway. Arrows are two-way because the pipeline did not curate directions.

1. Succinate-semialdehyde:NAD+ oxidoreductase, EC 1.2.1.16, 1.2.1.24
   2 H(+) + NADH(2-) + succinate(2-) <-> 4-oxobutanoate + H2O + NAD(+)  (intracellular)
   Genes: LAR_0033

2. butanal:NAD+ oxidoreductase (CoA-acylating), EC 1.2.1.10, 1.2.1.57
   H(+) + NADH(2-) + butanoyl-CoA <-> butanal + CoA + NAD(+)  (intracellular)
   Genes: LAR_0310

3. R03545, EC 1.1.1.-
   H(+) + butanal + NADPH <-> butan-1-ol + NADP(+)  (intracellular)

4. R03544, EC 1.1.1.-
   H(+) + NADH(2-) + butanal <-> butan-1-ol + NAD(+)  (intracellular)

5. (R,R)-Butane-2,3-diol:NAD+ oxidoreductase, EC 1.1.1.4
   H(+) + NADH(2-) + (R)-acetoin <-> (R,R)-butane-2,3-diol + NAD(+)  (intracellular)
   Genes: LAR_1360

6. (R)-Acetoin:NAD+ oxidoreductase, EC 1.1.1.303, 1.1.1.4, 1.1.1.5
   H(+) + NADH(2-) + butane-2,3-dione <-> (R)-acetoin + NAD(+)  (intracellular)
   Genes: LAR_1360

7. 2-Acetolactate carboxy-lyase, EC 4.1.1.5
   H(+) + 2-acetyllactate <-> CO(2) + (R)-acetoin  (intracellular)
   Genes: LAR_0127 or MetaCyc_GHNR_129_MONOMER

8. pyruvate:pyruvate acetaldehydetransferase (decarboxylating), EC 2.2.1.6, 4.1.3.18
   H(+) + 2 pyruvate <-> CO(2) + 2-acetyllactate  (intracellular)
   Genes: LAR_0126 or MetaCyc_GHNR_128_MONOMER

9. pyruvate:ferredoxin 2-oxidoreductase (CoA-acetylating), EC 1.2.7.-, 1.2.7.1
   H(+) + CO(2) + reduced ferredoxin + acetyl-CoA(4-) <-> CoA + oxidized ferredoxin + pyruvate  (intracellular)
   Genes: LAR_0608 or LAR_0609 or LAR_0610 or LAR_0611

10. 4-aminobutyrate transaminase (pyruvate dependent), EC 2.6.1.-, 2.6.1.96
   4-oxobutanoate + L-alanine zwitterion <-> 4-aminobutanoate + pyruvate  (intracellular)
   Genes: LAR_0189

11. 4-aminobutanoate:2-oxoglutarate aminotransferase, EC 2.6.1.19
   4-oxobutanoate + L-glutamate <-> 4-aminobutanoate + 2-oxoglutarate  (intracellular)
   Genes: LAR_0189 or MetaCyc_GHNR_198_MONOMER

12. Acetyl-CoA:formate C-acetyltransferase, EC 1.97.1.4, 2.3.1.54
   CoA + pyruvate <-> acetyl-CoA(4-) + formate  (intracellular)
   Genes: LAR_0608 or LAR_0609 or LAR_0610 or LAR_0611

13. Acetyl-CoA:acetyl-CoA C-acetyltransferase, EC 2.3.1.16, 2.3.1.9
   CoA + acetoacetyl-CoA(4-) <-> 2 acetyl-CoA(4-)  (intracellular)
   Genes: LAR_0050

14. acetyl-CoA:acetoacetyl-CoA C-acetyltransferase (thioester-hydrolysing, carboxymethyl-forming), EC 2.3.3.10, 4.1.3.5
   H(+) + CoA + (3S)-3-hydroxy-3-methylglutaryl-CoA(5-) <-> acetoacetyl-CoA(4-) + H2O + acetyl-CoA(4-)  (intracellular)
   Genes: LAR_0649

15. (S)-3-Hydroxybutanoyl-CoA:NADP+ oxidoreductase, EC 1.1.1.157, 1.1.1.35
   H(+) + acetoacetyl-CoA(4-) + NADPH <-> (S)-3-hydroxybutanoyl-CoA(4-) + NADP(+)  (intracellular)
   Genes: LAR_0097

16. (S)-3-Hydroxybutanoyl-CoA:NAD+ oxidoreductase, EC 1.1.1.157, 1.1.1.211, 1.1.1.35
   H(+) + NADH(2-) + acetoacetyl-CoA(4-) <-> (S)-3-hydroxybutanoyl-CoA(4-) + NAD(+)  (intracellular)
   Genes: LAR_0097

17. Succinate-semialdehyde:NADP+ oxidoreductase, EC 1.2.1.16, 1.2.1.79
   2 H(+) + succinate(2-) + NADPH <-> 4-oxobutanoate + H2O + NADP(+)  (intracellular)
   Genes: LAR_0033 or MetaCyc_GHNR_35_MONOMER

18. butanal:NADP+ oxidoreductase (CoA-acylating), EC 1.2.1.10, 1.2.1.57
   H(+) + butanoyl-CoA + NADPH <-> butanal + CoA + NADP(+)  (intracellular)
   Genes: MetaCyc_GHNR_329_MONOMER

19. Butanoyl-CoA:acetate CoA-transferase, EC 2.8.3.8
   acetyl-CoA(4-) + butyrate <-> butanoyl-CoA + acetate  (intracellular)

20. (S)-3-hydroxy-3-methylglutaryl-CoA acetoacetate-lyase (acetyl-CoA-forming), EC 4.1.3.4
   acetoacetate + acetyl-CoA(4-) <-> (3S)-3-hydroxy-3-methylglutaryl-CoA(5-)  (intracellular)

21. Succinate:ubiquinone oxidoreductase, EC 1.3.5.1
   succinate(2-) + Ubiquinone <-> Ubiquinol + fumarate(2-)  (intracellular)
   Genes: LAR_1439

22. Maleate cis-trans-isomerase, EC 5.2.1.1
   fumarate(2-) <-> maleate(2-)  (intracellular)

23. (3R)-3-Hydroxybutanoyl-CoA hydro-lyase, EC 1.1.1.36, 4.2.1.55
   H2O + crotonoyl-CoA(4-) <-> (R)-3-hydroxybutanoyl-CoA(4-)  (intracellular)
   Genes: MetaCyc_GHNR_880_MONOMER